A KEGG organism pathway
Organism: Streptomyces albireticuli (Prokaryotes > Bacteria > Actinomycetota > Streptomyces) (part 2 of 2)
Genes are placed on KEGG's reference pathway by orthology. The organism may not use every step.

Further reactions
* Hydroxymethylbilane <=> Uroporphyrinogen III. Hydroxymethylbilane <=> Uroporphyrinogen III + H2O (R03165, EC 4.2.1.75). Catalysed by uroporphyrinogen-III synthase: hemD (SMD11_5949); uroporphyrinogen III methyltransferase / synthase: cobA-hemD (SMD11_3712).
* Uroporphyrinogen III <=> Precorrin 2. 2 S-Adenosyl-L-methionine + Uroporphyrinogen III <=> 2 S-Adenosyl-L-homocysteine + Precorrin 2 (R03194, EC 2.1.1.107). Catalysed by uroporphyrin-III C-methyltransferase / precorrin-2 dehydrogenase / sirohydrochlorin ferrochelatase: cysG (SMD11_5475); uroporphyrinogen III methyltransferase / synthase: cobA-hemD.
* Precorrin 2 <=> Sirohydrochlorin. Precorrin 2 + NAD+ <=> Sirohydrochlorin + NADH + H+ (R03947, EC 1.3.1.76). Catalysed by uroporphyrin-III C-methyltransferase / precorrin-2 dehydrogenase / sirohydrochlorin ferrochelatase: cysG.
* Isocitrate <=> Glyoxylate. Isocitrate <=> Succinate + Glyoxylate (R00479, EC 4.1.3.1). Catalysed by isocitrate/methylisocitrate lyase: SMD11_6366.
* 3-Phospho-D-glycerate <=> 3-Phosphonooxypyruvate. 3-Phospho-D-glycerate + NAD+ <=> 3-Phosphonooxypyruvate + NADH + H+ (R01513, EC 1.1.1.95). Catalysed by D-3-phosphoglycerate dehydrogenase / 2-oxoglutarate reductase: serA (SMD11_2058), serA (SMD11_6888).
* D-Fructose 6-phosphate <=> D-Erythrose 4-phosphate. D-Fructose 6-phosphate + Orthophosphate <=> Acetyl phosphate + D-Erythrose 4-phosphate + H2O (R00761, EC 4.1.2.22). Catalysed by xylulose-5-phosphate/fructose-6-phosphate phosphoketolase: SMD11_0900.
* D-Fructose 6-phosphate <=> D-Fructose 1,6-bisphosphate. Diphosphate + D-Fructose 6-phosphate <=> Orthophosphate + D-Fructose 1,6-bisphosphate (R00764, EC 2.7.1.90). Catalysed by ATP-dependent phosphofructokinase / diphosphate-dependent phosphofructokinase: pfkA.
* D-Ribose 5-phosphate <=> 5-Phospho-alpha-D-ribose 1-diphosphate. ATP + D-Ribose 5-phosphate <=> AMP + 5-Phospho-alpha-D-ribose 1-diphosphate (R01049, EC 2.7.6.1). Catalysed by ribose-phosphate pyrophosphokinase: SMD11_4088.
* Hydrogen sulfide + O-Acetyl-L-serine <=> Acetate + L-Cysteine. O-Acetyl-L-serine + Hydrogen sulfide <=> L-Cysteine + Acetate (R00897, EC 2.5.1.47). Catalysed by cysteine synthase: cysK (SMD11_0642).
* L-Serine <=> 5,10-Methylenetetrahydromethanopterin. L-Serine + 5,6,7,8-Tetrahydromethanopterin <=> 5,10-Methylenetetrahydromethanopterin + Glycine + H2O (R09099, EC 2.1.2.1). Catalysed by glycine hydroxymethyltransferase: glyA.
* 2-Phospho-D-glycerate <=> 3-Phospho-D-glycerate (R01518, EC 5.4.2.11). Catalysed by 2,3-bisphosphoglycerate-dependent phosphoglycerate mutase: SMD11_2895; 2,3-bisphosphoglycerate-dependent phosphoglycerate mutase: gpmB (SMD11_6749).
* alpha-D-Glucose 6-phosphate <=> beta-D-Fructose 6-phosphate (R02740, EC 5.3.1.9). Catalysed by glucose-6-phosphate isomerase: SMD11_5096.
* Homogentisate <=> 4-Maleylacetoacetate. Homogentisate + Oxygen <=> 4-Maleylacetoacetate (R02519, EC 1.13.11.5). Catalysed by homogentisate 1,2-dioxygenase: SMD11_5312.
* Maleylpyruvate <=> 3-Fumarylpyruvate (R03868, EC 5.2.1.4). Catalysed by maleylpyruvate isomerase: SMD11_5079.
* 4-Hydroxybenzoate <=> Phenol. 4-Hydroxybenzoate <=> Phenol + CO2 (R01238, EC 4.1.1.61). Catalysed by flavin prenyltransferase: ubiX (SMD11_3740), SMD11_6230.
* 3,4-Dihydroxybenzoate <=> 3-Carboxy-cis,cis-muconate. 3,4-Dihydroxybenzoate + Oxygen <=> 3-Carboxy-cis,cis-muconate (R01631, EC 1.13.11.3). Catalysed by protocatechuate 3,4-dioxygenase, alpha subunit: pcaG (SMD11_1524); protocatechuate 3,4-dioxygenase, beta subunit: SMD11_1525.
* 4-Hydroxybenzoate <=> 3,4-Dihydroxybenzoate. 4-Hydroxybenzoate + Oxygen + NADPH + H+ <=> 3,4-Dihydroxybenzoate + NADP+ + H2O (R01298, EC 1.14.13.2). Catalysed by p-hydroxybenzoate 3-monooxygenase: pobA (SMD11_1523).
* 3-Hydroxybenzoate <=> 2,5-Dihydroxybenzoate. 3-Hydroxybenzoate + Oxygen + NADH + H+ <=> 2,5-Dihydroxybenzoate + NAD+ + H2O (R02589, EC 1.14.13.24). Catalysed by 3-hydroxybenzoate 6-monooxygenase: SMD11_3540.
* S-(Hydroxymethyl)glutathione <=> S-Formylglutathione. S-(Hydroxymethyl)glutathione + NAD+ <=> S-Formylglutathione + NADH + H+ (R06983, EC 1.1.1.284). Catalysed by S-(hydroxymethyl)glutathione dehydrogenase / alcohol dehydrogenase: frmA (SMD11_4784).
* D-Gluconic acid <=> 6-Phospho-D-gluconate. ATP + D-Gluconic acid <=> ADP + 6-Phospho-D-gluconate (R01737, EC 2.7.1.12). Catalysed by gluconokinase: SMD11_2628.
* L-Aspartate 4-semialdehyde <=> (2S,4S)-4-Hydroxy-2,3,4,5-tetrahydrodipicolinate. L-Aspartate 4-semialdehyde + Pyruvate <=> (2S,4S)-4-Hydroxy-2,3,4,5-tetrahydrodipicolinate + H2O (R10147, EC 4.3.3.7). Catalysed by 4-hydroxy-tetrahydrodipicolinate synthase: SMD11_0606, dapA (SMD11_1133), dapA (SMD11_1614), dapA (SMD11_1859), dapA (SMD11_5120).
* L-2,4-Diaminobutanoate <=> 1,3-Diaminopropane. L-2,4-Diaminobutanoate <=> 1,3-Diaminopropane + CO2 (R07650, EC 4.1.1.86). Catalysed by L-2,4-diaminobutyrate decarboxylase: ddc (SMD11_0167), SMD11_0705.
* Ectoine <=> 5-Hydroxyectoine. Ectoine + 2-Oxoglutarate + Oxygen <=> 5-Hydroxyectoine + Succinate + CO2 (R08050, EC 1.14.11.55). Catalysed by ectoine hydroxylase: ectD (SMD11_5132), ectD (SMD11_6819).
* 3-Hydroxypimeloyl-CoA <=> 3-Oxopimeloyl-CoA. 3-Hydroxypimeloyl-CoA + NAD+ <=> 3-Oxopimeloyl-CoA + NADH + H+ (R05305, EC 1.1.1.35). Catalysed by 3-hydroxyacyl-CoA dehydrogenase / enoyl-CoA hydratase / 3-hydroxybutyryl-CoA epimerase: fadJ.
* 3-Oxopimeloyl-CoA <=> Glutaryl-CoA. 3-Oxopimeloyl-CoA + CoA <=> Glutaryl-CoA + Acetyl-CoA (R05586, EC 2.3.1.16). Catalysed by acetyl-CoA acyltransferase: SMD11_0782, SMD11_4756, SMD11_1536.
* Xanthine <=> Urate. Xanthine + NAD+ + H2O <=> Urate + NADH + H+ (R02103, EC 1.17.1.4). Catalysed by xanthine dehydrogenase YagR molybdenum-binding subunit: yagR (SMD11_5983), yagR (SMD11_6774); xanthine dehydrogenase YagS FAD-binding subunit: yagS (SMD11_5984), yagS (SMD11_6775); xanthine dehydrogenase YagT iron-sulfur-binding subunit: SMD11_5985, yagT (SMD11_6776).
* Urate <=> 5-Hydroxyisourate. Urate + Oxygen + H2O <=> 5-Hydroxyisourate + Hydrogen peroxide (R02106, EC 1.7.3.3). Catalysed by urate oxidase: SMD11_1431.
* 5-Hydroxyisourate <=> 5-Hydroxy-2-oxo-4-ureido-2,5-dihydro-1H-imidazole-5-carboxylate. 5-Hydroxyisourate + H2O <=> 5-Hydroxy-2-oxo-4-ureido-2,5-dihydro-1H-imidazole-5-carboxylate (R06601, EC 3.5.2.17). Catalysed by 5-hydroxyisourate hydrolase: uraH (SMD11_1432).
* 5-Hydroxy-2-oxo-4-ureido-2,5-dihydro-1H-imidazole-5-carboxylate <=> (S)-Allantoin. 5-Hydroxy-2-oxo-4-ureido-2,5-dihydro-1H-imidazole-5-carboxylate <=> (S)-Allantoin + CO2 (R06604, EC 4.1.1.97). Catalysed by 2-oxo-4-hydroxy-4-carboxy-5-ureidoimidazoline decarboxylase: hpxQ (SMD11_1433), SMD11_2660.
* (S)-Allantoin <=> Allantoate. (S)-Allantoin + H2O <=> Allantoate (R02425, EC 3.5.2.5). Catalysed by allantoinase: allB (SMD11_1423).
* Allantoate <=> (S)-Ureidoglycolate + Urea. Allantoate + H2O <=> (S)-Ureidoglycolate + Urea (R02422, EC 3.5.3.4). Catalysed by allantoicase: alc (SMD11_1422).
* Urea <=> HCO3- + Ammonia. Urea + 2 H2O <=> HCO3- + 2 Ammonia (R13420, EC 3.5.1.5). Catalysed by urease subunit alpha: ureC (SMD11_5842); urease subunit beta: ureB (SMD11_5841); urease subunit gamma: ureA (SMD11_5840).
* Ammonia <=> L-Glutamine. ATP + L-Glutamate + Ammonia <=> ADP + Orthophosphate + L-Glutamine (R00253, EC 6.3.1.2). Catalysed by glutamine synthetase: glnA (SMD11_4838), glnA (SMD11_4866), glnA (SMD11_5405), glnA (SMD11_6019), glnA (SMD11_6622), glnA (SMD11_6647).
* 1,3,7-Trimethyluric acid <=> 3,6,8-Trimethylallantoin. 1,3,7-Trimethyluric acid + Oxygen + 2 H2O <=> 3,6,8-Trimethylallantoin + CO2 + Hydrogen peroxide (R07981, EC 1.7.3.3). Catalysed by urate oxidase: SMD11_1431.
* Acrylic acid <=> Acrylamide. Acrylic acid + Ammonia <=> Acrylamide + H2O (R05551, EC 3.5.1.4). Catalysed by amidase: SMD11_2631, SMD11_5318, SMD11_6610.
* 3'-Phosphoadenylyl sulfate <=> Adenylyl sulfate. 3'-Phosphoadenylyl sulfate + H2O <=> Adenylyl sulfate + Orthophosphate (R00508, EC 3.1.3.7). Catalysed by 3'(2'), 5'-bisphosphate nucleotidase: SMD11_1684.
* O-Succinyl-L-homoserine + Hydrogen sulfide <=> L-Homocysteine + Succinate (R01288, EC 2.5.1.48). Catalysed by cystathionine gamma-synthase: metB (SMD11_2546).
* Methanethiol <=> Hydrogen sulfide. Methanethiol + Oxygen + H2O <=> Hydrogen sulfide + Formaldehyde + Hydrogen peroxide (R01851, EC 1.8.3.4). Catalysed by methanethiol oxidase: SMD11_5981.
* Anthranilate <=> Anthraniloyl-CoA. ATP + Anthranilate + CoA <=> AMP + Diphosphate + Anthraniloyl-CoA (R00982, EC 6.2.1.32). Catalysed by 2-aminobenzoate-CoA ligase: abmG (SMD11_1625).
* Anthraniloyl-CoA <=> 2-Amino-5-oxocyclohex-1-enecarbonyl-CoA. Anthraniloyl-CoA + Oxygen + 2 NADH + 2 H+ <=> 2-Amino-5-oxocyclohex-1-enecarbonyl-CoA + H2O + 2 NAD+ (R03998, EC 1.14.13.40). Catalysed by anthraniloyl-CoA monooxygenase: SMD11_1628.
* Anthraniloyl-CoA <=> 2-Amino-5-oxocyclohex-1-enecarbonyl-CoA. Anthraniloyl-CoA + Oxygen + 2 NADPH + 2 H+ <=> 2-Amino-5-oxocyclohex-1-enecarbonyl-CoA + H2O + 2 NADP+ (R03999, EC 1.14.13.40). Catalysed by anthraniloyl-CoA monooxygenase: SMD11_1628.
* Thiosulfate <=> Sulfite. Thiosulfate + Cyanide ion <=> Sulfite + Thiocyanate (R01931, EC 2.8.1.1). Catalysed by thiosulfate/3-mercaptopyruvate sulfurtransferase: SMD11_1764, SMD11_2936.
* D-Glucose 1-phosphate <=> UDP-glucose. UTP + D-Glucose 1-phosphate <=> Diphosphate + UDP-glucose (R00289, EC 2.7.7.9). Catalysed by UTP--glucose-1-phosphate uridylyltransferase: SMD11_4025.
* UDP-glucose <=> UDP-glucuronate. UDP-glucose + H2O + 2 NAD+ <=> UDP-glucuronate + 2 NADH + 2 H+ (R00286, EC 1.1.1.22). Catalysed by UDPglucose 6-dehydrogenase: SMD11_4174, SMD11_6452.
* O-Phospho-L-serine <=> L-Serine. O-Phospho-L-serine + H2O <=> L-Serine + Orthophosphate (R00582, EC 3.1.3.3). Catalysed by phosphoserine phosphatase: serB (SMD11_3394), serB (SMD11_5189).
* (R)-Lactate <=> Pyruvate. (R)-Lactate + NAD+ <=> Pyruvate + NADH + H+ (R00704, EC 1.1.1.28). Catalysed by D-lactate dehydrogenase: ldhA (SMD11_1050).
* Ethanol <=> Acetaldehyde. Ethanol + NADP+ <=> Acetaldehyde + NADPH + H+ (R00746, EC 1.1.1.2). Catalysed by alcohol dehydrogenase (NADP+): yahK (SMD11_6458).
* Ethanol <=> Acetaldehyde. Ethanol + NAD+ <=> Acetaldehyde + NADH + H+ (R00754, EC 1.1.1.1). Catalysed by S-(hydroxymethyl)glutathione dehydrogenase / alcohol dehydrogenase: frmA.
* D-Fructose 1-phosphate <=> Glycerone phosphate. D-Fructose 1-phosphate <=> Glycerone phosphate + D-Glyceraldehyde (R02568, EC 4.1.2.13). Catalysed by fructose-bisphosphate aldolase, class II: SMD11_2851, SMD11_3606.
* alpha-D-Glucose <=> beta-D-Glucose (R01602, EC 5.1.3.3). Catalysed by aldose 1-epimerase: SMD11_3604.
* beta-D-Glucose <=> beta-D-Glucose 6-phosphate. ATP + beta-D-Glucose <=> ADP + beta-D-Glucose 6-phosphate (R01600, EC 2.7.1.2). Catalysed by glucokinase: glk (SMD11_0655), glk (SMD11_1407), glk (SMD11_2848), glk (SMD11_4929).
* beta-D-Glucose <=> beta-D-Glucose 6-phosphate. Polyphosphate + beta-D-Glucose <=> Polyphosphate + beta-D-Glucose 6-phosphate (R02187, EC 2.7.1.63). Catalysed by polyphosphate glucokinase: ppgK (SMD11_2472).
* alpha-D-Glucose <=> alpha-D-Glucose 6-phosphate. ATP + alpha-D-Glucose <=> ADP + alpha-D-Glucose 6-phosphate (R01786, EC 2.7.1.2). Catalysed by glucokinase: glk.
* alpha-D-Glucose <=> alpha-D-Glucose 6-phosphate. Polyphosphate + alpha-D-Glucose <=> Polyphosphate + alpha-D-Glucose 6-phosphate (R02189, EC 2.7.1.63). Catalysed by polyphosphate glucokinase: ppgK.
* Butanoyl-CoA <=> Crotonoyl-CoA. Butanoyl-CoA + NADP+ <=> Crotonoyl-CoA + NADPH + H+ (R09738, EC 1.3.1.86). Catalysed by crotonyl-CoA reductase: ccrA (SMD11_0917), ccrA (SMD11_1338).
* myo-Inositol <=> 2,4,6/3,5-Pentahydroxycyclohexanone. myo-Inositol + NAD+ <=> 2,4,6/3,5-Pentahydroxycyclohexanone + NADH + H+ (R01183, EC 1.1.1.18). Catalysed by myo-inositol 2-dehydrogenase / D-chiro-inositol 1-dehydrogenase: iolG (SMD11_4428), iolG (SMD11_4429).
* 2,4,6/3,5-Pentahydroxycyclohexanone <=> 3D-3,5/4-Trihydroxycyclohexane-1,2-dione. 2,4,6/3,5-Pentahydroxycyclohexanone <=> 3D-3,5/4-Trihydroxycyclohexane-1,2-dione + H2O (R02782, EC 4.2.1.44). Catalysed by inosose dehydratase: iolE (SMD11_4427).
* 3D-3,5/4-Trihydroxycyclohexane-1,2-dione <=> 5-Deoxy-D-glucuronate. 3D-3,5/4-Trihydroxycyclohexane-1,2-dione + H2O <=> 5-Deoxy-D-glucuronate (R08603, EC 3.7.1.22). Catalysed by 3D-(3,5/4)-trihydroxycyclohexane-1,2-dione acylhydrolase (decyclizing): iolD (SMD11_4423).
* 5-Deoxy-D-glucuronate <=> 2-Deoxy-5-keto-D-gluconic acid (R08503, EC 5.3.1.30). Catalysed by 5-deoxy-glucuronate isomerase: iolB (SMD11_4424).
* 2-Deoxy-5-keto-D-gluconic acid <=> 2-Deoxy-5-keto-D-gluconic acid 6-phosphate. 2-Deoxy-5-keto-D-gluconic acid + ATP <=> 2-Deoxy-5-keto-D-gluconic acid 6-phosphate + ADP (R05661, EC 2.7.1.92). Catalysed by 5-dehydro-2-deoxygluconokinase: iolC (SMD11_4426).
* Benzoyl phosphate <=> Benzoate. Benzoyl phosphate + H2O <=> Benzoate + Orthophosphate (R01421, EC 3.6.1.7). Catalysed by acylphosphatase: acyP (SMD11_1982).
* Cholesterol <=> Cholest-4-en-3-one. Cholesterol + Oxygen <=> Cholest-4-en-3-one + Hydrogen peroxide (R01459, EC 1.1.3.6). Catalysed by cholesterol oxidase: SMD11_2724, SMD11_5863.
* Cholest-4-en-3-one <=> Delta4-Dafachronic acid. Cholest-4-en-3-one + 6 Reduced ferredoxin + 6 H+ + 3 Oxygen <=> Delta4-Dafachronic acid + 6 Oxidized ferredoxin + 4 H2O (R11357, EC 1.14.15.29). Catalysed by cholest-4-en-3-one 26-monooxygenase: SMD11_4755.
* Delta4-Dafachronic acid <=> (25S)-3-Oxocholest-4-en-26-oyl-CoA. ATP + Delta4-Dafachronic acid + CoA <=> AMP + Diphosphate + (25S)-3-Oxocholest-4-en-26-oyl-CoA (R10770, EC 6.2.1.42). Catalysed by 3-oxocholest-4-en-26-oate---CoA ligase: SMD11_5900.
* (25S)-3-Oxocholest-4-en-26-oyl-CoA <=> 3-Oxocholest-4,24-dien-26-oyl-CoA. (25S)-3-Oxocholest-4-en-26-oyl-CoA + Acceptor <=> 3-Oxocholest-4,24-dien-26-oyl-CoA + Reduced acceptor (R13463, EC 1.3.99.-). Catalysed by 3-oxocholest-4-en-26-oyl-CoA dehydrogenase alpha subunit: SMD11_5878; 3-oxocholest-4-en-26-oyl-CoA dehydrogenase beta subunit: SMD11_3478, SMD11_3479.
* (25R)-3-Oxocholest-4-en-26-oate <=> (25R)-3-Oxocholest-4-en-26-oyl-CoA. (25R)-3-Oxocholest-4-en-26-oate + ATP + CoA <=> (25R)-3-Oxocholest-4-en-26-oyl-CoA + AMP + Diphosphate (R13461, EC 6.2.1.42). Catalysed by 3-oxocholest-4-en-26-oate---CoA ligase: SMD11_5900.
* Pyridoxamine <=> Pyridoxal. Pyridoxamine + H2O + Oxygen <=> Pyridoxal + Ammonia + Hydrogen peroxide (R01710, EC 1.4.3.5). Catalysed by pyridoxamine 5'-phosphate oxidase: pdxH (SMD11_2771).
* Pyridoxine <=> Pyridoxal. Pyridoxine + Oxygen <=> Pyridoxal + Hydrogen peroxide (R01711, EC 1.4.3.5). Catalysed by pyridoxamine 5'-phosphate oxidase: pdxH.
* L-Homoserine <=> O-Phospho-L-homoserine. ATP + L-Homoserine <=> ADP + O-Phospho-L-homoserine (R01771, EC 2.7.1.39). Catalysed by homoserine kinase: thrB1 (SMD11_2221).
* O-Phospho-L-homoserine <=> L-Threonine. O-Phospho-L-homoserine + H2O <=> L-Threonine + Orthophosphate (R01466, EC 4.2.3.1). Catalysed by threonine synthase: thrC (SMD11_2222), thrC (SMD11_2840).
* L-Threonine <=> Glycine. L-Threonine <=> Glycine + Acetaldehyde (R00751, EC 4.1.2.48). Catalysed by threonine aldolase: ltaE (SMD11_0663), ltaE (SMD11_2915).
* L-Homoserine <=> L-Aspartate 4-semialdehyde. L-Homoserine + NAD+ <=> L-Aspartate 4-semialdehyde + NADH + H+ (R01773, EC 1.1.1.3). Catalysed by homoserine dehydrogenase: SMD11_2223.
* L-Homoserine <=> L-Aspartate 4-semialdehyde. L-Homoserine + NADP+ <=> L-Aspartate 4-semialdehyde + NADPH + H+ (R01775, EC 1.1.1.3). Catalysed by homoserine dehydrogenase: SMD11_2223.
* L-Homoserine <=> O-Succinyl-L-homoserine. Succinyl-CoA + L-Homoserine <=> CoA + O-Succinyl-L-homoserine (R01777, EC 2.3.1.46). Catalysed by homoserine O-acetyltransferase/O-succinyltransferase: metX (SMD11_0247).
* 3-Hydroxy-9,10-secoandrosta-1,3,5(10)-triene-9,17-dione <=> 3,4-Dihydroxy-9,10-secoandrosta-1,3,5(10)-triene-9,17-dione. 3-Hydroxy-9,10-secoandrosta-1,3,5(10)-triene-9,17-dione + Reduced FMN + Oxygen <=> 3,4-Dihydroxy-9,10-secoandrosta-1,3,5(10)-triene-9,17-dione + FMN + H2O (R09819, EC 1.14.14.12). Catalysed by 3-hydroxy-9,10-secoandrosta-1,3,5(10)-triene-9,17-dione monooxygenase: SMD11_0294.
* 3-[(3aS,4S,7aS)-7a-Methyl-1,5-dioxo-octahydro-1H-inden-4-yl]propanoate <=> 3-[(3aS,4S,7aS)-7a-Methyl-1,5-dioxo-octahydro-1H-inden-4-yl]propanoyl-CoA. ATP + 3-[(3aS,4S,7aS)-7a-Methyl-1,5-dioxo-octahydro-1H-inden-4-yl]propanoate + CoA <=> AMP + Diphosphate + 3-[(3aS,4S,7aS)-7a-Methyl-1,5-dioxo-octahydro-1H-inden-4-yl]propanoyl-CoA (R10769, EC 6.2.1.41). Catalysed by HIP---CoA ligase: SMD11_3940.
* 3-[(3aS,4S,7aS)-7a-Methyl-1,5-dioxo-octahydro-1H-inden-4-yl]propanoyl-CoA <=> 3-[(3aS,4S,5R,7aS)-5-Hydroxy-7a-methyl-1-oxooctahydro-1H-inden-4-yl]propanoyl-CoA (R13475, EC 1.1.-.-). Catalysed by hydroxylacyl dehydrogenase: fabG (SMD11_0784).
* 4-Hydroxyphenylacetate <=> 3,4-Dihydroxyphenylacetate. 4-Hydroxyphenylacetate + Oxygen + NADH + H+ <=> 3,4-Dihydroxyphenylacetate + NAD+ + H2O (R02698, EC 1.14.14.9). Catalysed by 4-hydroxyphenylacetate 3-monooxygenase: hpaB (SMD11_6592).
* N-Succinyl-LL-2,6-diaminoheptanedioate <=> LL-2,6-Diaminoheptanedioate. N-Succinyl-LL-2,6-diaminoheptanedioate + H2O <=> Succinate + LL-2,6-Diaminoheptanedioate (R02734, EC 3.5.1.18). Catalysed by succinyl-diaminopimelate desuccinylase: dapE (SMD11_2423).
* LL-2,6-Diaminoheptanedioate <=> meso-2,6-Diaminoheptanedioate (R02735, EC 5.1.1.7). Catalysed by diaminopimelate epimerase: dapF (SMD11_1818).
* meso-2,6-Diaminoheptanedioate <=> L-Lysine. meso-2,6-Diaminoheptanedioate <=> L-Lysine + CO2 (R00451, EC 4.1.1.20). Catalysed by diaminopimelate decarboxylase: lysA (SMD11_0389), lysA (SMD11_0979), lysA (SMD11_1445), lysA (SMD11_1688), lysA (SMD11_2224), lysA (SMD11_4153), SMD11_5293.
* L-Fuculose 1-phosphate <=> (S)-Lactaldehyde + Glycerone phosphate. L-Fuculose 1-phosphate <=> Glycerone phosphate + (S)-Lactaldehyde (R02262, EC 4.1.2.17). Catalysed by L-fuculose-phosphate aldolase: fucA (SMD11_5148).
* D-Fructose <=> D-Fructose 1-phosphate. Protein N(pi)-phospho-L-histidine + D-Fructose <=> Protein histidine + D-Fructose 1-phosphate (R03232, EC 2.7.1.202). Catalysed by fructose PTS system EIIA component: SMD11_3997; fructose PTS system EIIBC or EIIC component: SMD11_3998.
* 2-Carboxy-2,5-dihydro-5-oxofuran-2-acetate <=> 2-Oxo-2,3-dihydrofuran-5-acetate. 2-Carboxy-2,5-dihydro-5-oxofuran-2-acetate <=> 2-Oxo-2,3-dihydrofuran-5-acetate + CO2 (R03470, EC 4.1.1.44). Catalysed by 3-oxoadipate enol-lactonase / 4-carboxymuconolactone decarboxylase: pcaL.
* D-Allose 6-phosphate <=> D-Allulose 6-phosphate (R09030, EC 5.3.1.6). Catalysed by ribose 5-phosphate isomerase B: rpiB, SMD11_6970.
* 3-Hydroxy-3-(4-methylpent-3-en-1-yl)glutaryl-CoA <=> 7-Methyl-3-oxo-6-octenoyl-CoA. 3-Hydroxy-3-(4-methylpent-3-en-1-yl)glutaryl-CoA <=> 7-Methyl-3-oxo-6-octenoyl-CoA + Acetate (R08090, EC 4.1.3.4). Catalysed by hydroxymethylglutaryl-CoA lyase: SMD11_4399.
* 7-Methyl-3-oxo-6-octenoyl-CoA <=> 5-Methylhex-4-enoyl-CoA + Acetyl-CoA. 7-Methyl-3-oxo-6-octenoyl-CoA + CoA <=> 5-Methylhex-4-enoyl-CoA + Acetyl-CoA (R08091, EC 2.3.1.16). Catalysed by acetyl-CoA acyltransferase: SMD11_0782, SMD11_4756, SMD11_1536.
* (2E)-5-Methylhexa-2,4-dienoyl-CoA <=> 3-Hydroxy-5-methylhex-4-enoyl-CoA. (2E)-5-Methylhexa-2,4-dienoyl-CoA + H2O <=> 3-Hydroxy-5-methylhex-4-enoyl-CoA (R08093, EC 4.2.1.17). Catalysed by enoyl-CoA hydratase: SMD11_2115, paaF; 3-hydroxyacyl-CoA dehydrogenase / enoyl-CoA hydratase / 3-hydroxybutyryl-CoA epimerase: fadJ.
* 3-Hydroxy-5-methylhex-4-enoyl-CoA <=> 5-Methyl-3-oxo-4-hexenoyl-CoA. 3-Hydroxy-5-methylhex-4-enoyl-CoA + NAD+ <=> 5-Methyl-3-oxo-4-hexenoyl-CoA + NADH + H+ (R08094, EC 1.1.1.35). Catalysed by 3-hydroxyacyl-CoA dehydrogenase / enoyl-CoA hydratase / 3-hydroxybutyryl-CoA epimerase: fadJ.
* 5-Methyl-3-oxo-4-hexenoyl-CoA <=> 3-Methylcrotonyl-CoA. 5-Methyl-3-oxo-4-hexenoyl-CoA + CoA <=> 3-Methylcrotonyl-CoA + Acetyl-CoA (R08095, EC 2.3.1.16). Catalysed by acetyl-CoA acyltransferase: SMD11_0782, SMD11_4756, SMD11_1536.
* 4-Hydroxyphenylglyoxylate <=> 4-Hydroxybenzaldehyde. 4-Hydroxyphenylglyoxylate <=> 4-Hydroxybenzaldehyde + CO2 (R02672, EC 4.1.1.7). Catalysed by benzoylformate decarboxylase: SMD11_5675.
* O-Phospho-L-serine <=> 3-Phosphonooxypyruvate. O-Phospho-L-serine + 2-Oxoglutarate <=> 3-Phosphonooxypyruvate + L-Glutamate (R04173, EC 2.6.1.52). Catalysed by phosphoserine aminotransferase: serC (SMD11_2785).
* 2,3,4,5-Tetrahydrodipicolinate <=> (2S,4S)-4-Hydroxy-2,3,4,5-tetrahydrodipicolinate. 2,3,4,5-Tetrahydrodipicolinate + NAD+ + H2O <=> (2S,4S)-4-Hydroxy-2,3,4,5-tetrahydrodipicolinate + NADH + H+ (R04198, EC 1.17.1.8). Catalysed by 4-hydroxy-tetrahydrodipicolinate reductase: dapB (SMD11_1864).
* 2,3,4,5-Tetrahydrodipicolinate <=> (2S,4S)-4-Hydroxy-2,3,4,5-tetrahydrodipicolinate. 2,3,4,5-Tetrahydrodipicolinate + NADP+ + H2O <=> (2S,4S)-4-Hydroxy-2,3,4,5-tetrahydrodipicolinate + NADPH + H+ (R04199, EC 1.17.1.8). Catalysed by 4-hydroxy-tetrahydrodipicolinate reductase: dapB.
* Protoanemonin <=> cis-Acetylacrylate. Protoanemonin + H2O <=> cis-Acetylacrylate (R05510, EC 3.1.1.45). Catalysed by carboxymethylenebutenolidase: SMD11_6844.
* 2,3,4,5-Tetrahydrodipicolinate <=> N-Succinyl-2-L-amino-6-oxoheptanedioate. Succinyl-CoA + 2,3,4,5-Tetrahydrodipicolinate + H2O <=> CoA + N-Succinyl-2-L-amino-6-oxoheptanedioate (R04365, EC 2.3.1.117). Catalysed by 2,3,4,5-tetrahydropyridine-2,6-dicarboxylate N-succinyltransferase: dapD (SMD11_5119).
* N-Succinyl-LL-2,6-diaminoheptanedioate <=> N-Succinyl-2-L-amino-6-oxoheptanedioate. N-Succinyl-LL-2,6-diaminoheptanedioate + 2-Oxoglutarate <=> N-Succinyl-2-L-amino-6-oxoheptanedioate + L-Glutamate (R04475, EC 2.6.1.17). Catalysed by acetylornithine/N-succinyldiaminopimelate aminotransferase: SMD11_0619, SMD11_5437; N-succinyldiaminopimelate aminotransferase: dapC (SMD11_3597).
* cis-4-Carboxymethylenebut-2-en-4-olide <=> 2-Maleylacetate. cis-4-Carboxymethylenebut-2-en-4-olide + H2O <=> 2-Maleylacetate (R03893, EC 3.1.1.45). Catalysed by carboxymethylenebutenolidase: SMD11_6844.
* Parathion <=> Paraoxon. Parathion + [Reduced NADPH---hemoprotein reductase] + Oxygen <=> Paraoxon + [Oxidized NADPH---hemoprotein reductase] + Sulfur + H2O (R05259, EC 1.14.14.1). Catalysed by cytochrome P450 / NADPH-cytochrome P450 reductase: cypD_E (SMD11_0205).
* Chloroacetaldehyde <=> Chloroacetic acid. Chloroacetaldehyde + NAD+ + H2O <=> Chloroacetic acid + NADH + H+ (R05286, EC 1.2.1.3). Catalysed by aldehyde dehydrogenase (NAD+): SMD11_0431, SMD11_2586, SMD11_3058, SMD11_4764, SMD11_5313.
* trans-3-Chloro-2-propene-1-ol <=> trans-3-Chloroallyl aldehyde. trans-3-Chloro-2-propene-1-ol + NAD+ <=> trans-3-Chloroallyl aldehyde + NADH + H+ (R05233, EC 1.1.1.1). Catalysed by S-(hydroxymethyl)glutathione dehydrogenase / alcohol dehydrogenase: frmA.
* trans-3-Chloroallyl aldehyde <=> trans-3-Chloroacrylic acid. trans-3-Chloroallyl aldehyde + H2O <=> trans-3-Chloroacrylic acid + 2 H+ (R05237, EC 1.2.1.3). Catalysed by aldehyde dehydrogenase (NAD+): SMD11_0431, SMD11_2586, SMD11_3058, SMD11_4764, SMD11_5313.
* cis-3-Chloro-2-propene-1-ol <=> cis-3-Chloroallyl aldehyde. cis-3-Chloro-2-propene-1-ol + NAD+ <=> cis-3-Chloroallyl aldehyde + NADH + H+ (R05234, EC 1.1.1.1). Catalysed by S-(hydroxymethyl)glutathione dehydrogenase / alcohol dehydrogenase: frmA.
* cis-3-Chloroallyl aldehyde <=> cis-3-Chloroacrylic acid. cis-3-Chloroallyl aldehyde + H2O <=> cis-3-Chloroacrylic acid + 2 H+ (R05238, EC 1.2.1.3). Catalysed by aldehyde dehydrogenase (NAD+): SMD11_0431, SMD11_2586, SMD11_3058, SMD11_4764, SMD11_5313.
* Phenylacetaldehyde <=> Phenylacetic acid. Phenylacetaldehyde + NAD+ + H2O <=> Phenylacetic acid + NADH + H+ (R02536, EC 1.2.1.39). Catalysed by phenylacetaldehyde dehydrogenase: SMD11_3923, feaB (SMD11_4129).
* Benzoylacetyl-CoA <=> Benzoyl-CoA. Benzoylacetyl-CoA + CoA <=> Benzoyl-CoA + Acetyl-CoA (R05506, EC 2.3.1.16). Catalysed by acetyl-CoA acyltransferase: SMD11_0782, SMD11_4756, SMD11_1536.
* Phenylpropanoate <=> cis-3-(Carboxy-ethyl)-3,5-cyclo-hexadiene-1,2-diol. Phenylpropanoate + Oxygen + NADH + H+ <=> cis-3-(Carboxy-ethyl)-3,5-cyclo-hexadiene-1,2-diol + NAD+ (R06782, EC 1.14.12.19). Catalysed by 3-phenylpropionate/trans-cinnamate dioxygenase ferredoxin reductase component: SMD11_4667, SMD11_4947; 3-phenylpropionate/trans-cinnamate dioxygenase ferredoxin component: hcaC.
* cis-2-Chloro-4-carboxymethylenebut-2-en-1,4-olide <=> 2-Chloromaleylacetate. cis-2-Chloro-4-carboxymethylenebut-2-en-1,4-olide + H2O <=> 2-Chloromaleylacetate (R05511, EC 3.1.1.45). Catalysed by carboxymethylenebutenolidase: SMD11_6844.
* trans-4-Carboxymethylenebut-2-en-4-olide <=> 2-Maleylacetate. trans-4-Carboxymethylenebut-2-en-4-olide + H2O <=> 2-Maleylacetate (R06838, EC 3.1.1.45). Catalysed by carboxymethylenebutenolidase: SMD11_6844.
* 2,5-Dichloro-carboxymethylenebut-2-en-4-olide <=> 2,5-Dichloro-4-oxohex-2-enedioate. 2,5-Dichloro-carboxymethylenebut-2-en-4-olide + H2O <=> 2,5-Dichloro-4-oxohex-2-enedioate (R06835, EC 3.1.1.45). Catalysed by carboxymethylenebutenolidase: SMD11_6844.
* 4'-Hydroxyacetophenone <=> 4-Hydroxyphenyl acetate. 4'-Hydroxyacetophenone + NADPH + H+ + Oxygen <=> 4-Hydroxyphenyl acetate + NADP+ + H2O (R06892, EC 1.14.13.84). Catalysed by 4-hydroxyacetophenone monooxygenase: hapE (SMD11_0682).
* 1-Hydroxymethylnaphthalene <=> 1-Naphthaldehyde. 1-Hydroxymethylnaphthalene + NAD+ <=> 1-Naphthaldehyde + NADH + H+ (R06917, EC 1.1.1.1). Catalysed by S-(hydroxymethyl)glutathione dehydrogenase / alcohol dehydrogenase: frmA.
* (2-Naphthyl)methanol <=> 2-Naphthaldehyde. (2-Naphthyl)methanol + NAD+ <=> 2-Naphthaldehyde + NADH + H+ (R06927, EC 1.1.1.1). Catalysed by S-(hydroxymethyl)glutathione dehydrogenase / alcohol dehydrogenase: frmA.
* 2-Phenylacetamide <=> Phenylacetic acid. 2-Phenylacetamide + H2O <=> Phenylacetic acid + Ammonia (R02540, EC 3.5.1.4). Catalysed by amidase: SMD11_2631, SMD11_5318, SMD11_6610.
* alpha-Oxo-benzeneacetic acid <=> Benzaldehyde. alpha-Oxo-benzeneacetic acid <=> Benzaldehyde + CO2 (R01764, EC 4.1.1.7). Catalysed by benzoylformate decarboxylase: SMD11_5675.
* Benzamide <=> Benzoate. Benzamide + H2O <=> Benzoate + Ammonia (R05590, EC 3.5.1.4). Catalysed by amidase: SMD11_2631, SMD11_5318, SMD11_6610.
* Trinitrotoluene <=> 4-Hydroxylamino-2,6-dinitrotoluene. Trinitrotoluene + 2 NADPH + 2 H+ <=> 4-Hydroxylamino-2,6-dinitrotoluene + 2 NADP+ + H2O (R08014, EC 1.-.-.-). Catalysed by N-ethylmaleimide reductase: nemA (SMD11_0409), SMD11_0623.
* Trinitrotoluene <=> 4-Hydroxylamino-2,6-dinitrotoluene. Trinitrotoluene + 2 NADH + 2 H+ <=> 4-Hydroxylamino-2,6-dinitrotoluene + 2 NAD+ + H2O (R08017, EC 1.-.-.-). Catalysed by N-ethylmaleimide reductase: nemA, SMD11_0623.
* Trinitrotoluene <=> 2-Hydroxylamino-4,6-dinitrotoluene. Trinitrotoluene + 2 NADH + 2 H+ <=> 2-Hydroxylamino-4,6-dinitrotoluene + 2 NAD+ + H2O (R08042, EC 1.-.-.-). Catalysed by N-ethylmaleimide reductase: nemA, SMD11_0623.
* 5-Fluoromuconolactone <=> 2-Maleylacetate. 5-Fluoromuconolactone + H2O <=> 2-Maleylacetate + Hydrofluoric acid (R08120, EC 3.1.1.45). Catalysed by carboxymethylenebutenolidase: SMD11_6844.
* 4-Fluoromuconolactone <=> 2-Maleylacetate. 4-Fluoromuconolactone + H2O <=> 2-Maleylacetate + Hydrofluoric acid (R08121, EC 3.1.1.45). Catalysed by carboxymethylenebutenolidase: SMD11_6844.
* 2,3,5-Trichlorodienelactone <=> 2,3,5-Trichloromaleylacetate. 2,3,5-Trichlorodienelactone + H2O <=> 2,3,5-Trichloromaleylacetate (R09136, EC 3.1.1.45). Catalysed by carboxymethylenebutenolidase: SMD11_6844.
* 3-Chloro-2-methyldienelactone <=> 3-Chloro-2-methylmaleylacetate. 3-Chloro-2-methyldienelactone + H2O <=> 3-Chloro-2-methylmaleylacetate (R09220, EC 3.1.1.45). Catalysed by carboxymethylenebutenolidase: SMD11_6844.
* 2-Chloro-5-methyl-cis-dienelactone <=> 2-Chloro-5-methylmaleylacetate. 2-Chloro-5-methyl-cis-dienelactone + H2O <=> 2-Chloro-5-methylmaleylacetate (R09222, EC 3.1.1.45). Catalysed by carboxymethylenebutenolidase: SMD11_6844.
* 1D-chiro-Inositol <=> 1-Keto-D-chiro-inositol. 1D-chiro-Inositol + NAD+ <=> 1-Keto-D-chiro-inositol + NADH + H+ (R09951, EC 1.1.1.369). Catalysed by myo-inositol 2-dehydrogenase / D-chiro-inositol 1-dehydrogenase: iolG.
* 2-Aminoethylphosphonate <=> Phosphonoacetaldehyde. 2-Aminoethylphosphonate + Oxygen + H2O <=> Phosphonoacetaldehyde + Ammonia + Hydrogen peroxide (R13389, EC 1.5.3.27). Catalysed by 2-(methylaminoethyl)phosphonate oxidase: SMD11_4347.
* 3,24-Dioxocholest-4-en-26-oyl-CoA <=> 3-Oxochol-4-en-24-oyl-CoA. 3,24-Dioxocholest-4-en-26-oyl-CoA + CoA <=> 3-Oxochol-4-en-24-oyl-CoA + Propanoyl-CoA (R13467, EC 2.3.1.16). Catalysed by acetyl-CoA acyltransferase: SMD11_0782, SMD11_4756, SMD11_1536.
* (22S)-Hydroxy-3-oxochol-4-en-24-oyl-CoA <=> 3,22-Dioxochol-4-en-24-oyl-CoA. (22S)-Hydroxy-3-oxochol-4-en-24-oyl-CoA + NAD+ <=> 3,22-Dioxochol-4-en-24-oyl-CoA + NADH + H+ (R13470, EC 1.1.1.-). Catalysed by (22S)-hydroxy-3-oxochol-4-en-24-oyl-CoA dehydrogenase: fabG (SMD11_4785).
* 3,22-Dioxochol-4-en-24-oyl-CoA <=> 3-Oxopregnene-20-carboxyl-CoA. 3,22-Dioxochol-4-en-24-oyl-CoA + CoA <=> 3-Oxopregnene-20-carboxyl-CoA + Acetyl-CoA (R13471, EC 2.3.1.16). Catalysed by acetyl-CoA acyltransferase: SMD11_0782, SMD11_4756, SMD11_1536.
* 3-Oxo-4,17-pregnadiene-20-carboxyl-CoA <=> 17-Hydroxy-3-oxo-4-pregnene-20-carboxyl-CoA. 3-Oxo-4,17-pregnadiene-20-carboxyl-CoA + H2O <=> 17-Hydroxy-3-oxo-4-pregnene-20-carboxyl-CoA (R13473, EC 4.2.1.-). Catalysed by 3-oxo-4,17-pregnadiene-20-carboxyl-CoA hydratase alpha subunit: SMD11_3300; 3-oxo-4,17-pregnadiene-20-carboxyl-CoA hydratase beta subunit: SMD11_3299.
* 17-Hydroxy-3-oxo-4-pregnene-20-carboxyl-CoA <=> Androstenedione. 17-Hydroxy-3-oxo-4-pregnene-20-carboxyl-CoA <=> Androstenedione + Propanoyl-CoA (R13474, EC 4.1.3.-). Catalysed by 17-hydroxy-3-oxo-4-pregnene-20-carboxyl-CoA lyase: SMD11_3298.
* 3-[(3aS,4S,5R,7aS)-5-Hydroxy-7a-methyl-1-oxooctahydro-1H-inden-4-yl]-3-oxopropanoyl-CoA <=> (3aS,4S,5R,7aS)-5-Hydroxy-7a-methyl-1-oxooctahydro-1H-indene-4-carboxyl-CoA + Acetyl-CoA. 3-[(3aS,4S,5R,7aS)-5-Hydroxy-7a-methyl-1-oxooctahydro-1H-inden-4-yl]-3-oxopropanoyl-CoA + CoA <=> (3aS,4S,5R,7aS)-5-Hydroxy-7a-methyl-1-oxooctahydro-1H-indene-4-carboxyl-CoA + Acetyl-CoA (R13479, EC 2.3.1.16). Catalysed by acetyl-CoA acyltransferase: SMD11_0782, SMD11_4756, SMD11_1536.
* (3aS,4S,5R,7aS)-5-Hydroxy-7a-methyl-1-oxooctahydro-1H-indene-4-carboxyl-CoA <=> (7aS)-7a-Methyl-1,5-dioxo-2,3,5,6,7,7a-hexahydro-1H-indene-4-carboxyl-CoA (R13480). Catalysed by hydroxylacyl dehydrogenase: fabG; acyl-CoA dehydrogenase: SMD11_0773.
* (3R)-2-(2-carboxyethyl)-3-methyl-6-oxocyclohex-1-ene-1-carboxyl-CoA <=> 9-Carboxy-6-methyl-3,7-dioxononanoyl-CoA. (3R)-2-(2-carboxyethyl)-3-methyl-6-oxocyclohex-1-ene-1-carboxyl-CoA + H2O <=> 9-Carboxy-6-methyl-3,7-dioxononanoyl-CoA (R13482, EC 4.1.-.-). Catalysed by COCHEA-CoA hydrolase alpha subunit: SMD11_0775; COCHEA-CoA hydrolase beta subunit: SMD11_0774.
* 9-Carboxy-6-methyl-3,7-dioxononanoyl-CoA <=> 7-Carboxy-4-methyl-5-oxoheptanoyl-CoA. 9-Carboxy-6-methyl-3,7-dioxononanoyl-CoA + CoA <=> 7-Carboxy-4-methyl-5-oxoheptanoyl-CoA + Acetyl-CoA (R13483, EC 2.3.1.16). Catalysed by acetyl-CoA acyltransferase: SMD11_0782, SMD11_4756, SMD11_1536.

Other genes on the map
* SMD11_1131: carnitine dehydratase [K01796; EC 5.1.99.4]
* SMD11_4783: 3-alpha,7-alpha, 12-alpha-trihydroxy-5-beta-cholest-24-enoyl-CoA hydratase [K28218; EC 4.2.1.-]
* SMD11_3922: acyl-CoA dehydrogenase [K28222; EC 1.3.99.-]
* SMD11_0778: short-chain dehydrogenase [K28225; EC 1.1.-.-]
* paaF (SMD11_0776): enoyl-CoA hydratase [K28227; EC 4.1.-.-]
* SMD11_0786: acyl-CoA dehydrogenase [K28230; EC 1.3.99.-]
* SMD11_0787: acyl-CoA dehydrogenase [K28231; EC 1.3.99.-]
* paaF (SMD11_0785): enoyl-CoA hydratase [K28232; EC 4.2.1.-]

This pathway is Microbial metabolism in diverse environments - Streptomyces albireticuli.
KEGG pathway salj01120

Modules complete in this genome
* Ectoine biosynthesis, aspartate => ectoine (M00033)
* Pentose phosphate pathway (Pentose phosphate cycle) (M00004)
* Pentose phosphate pathway, oxidative phase, glucose-6P => ribulose-5P (M00006)
* Pentose phosphate pathway, non-oxidative phase, fructose-6P => ribose-5P (M00007)
* Assimilatory sulfate reduction, sulfate => H2S (M00176)
* Phosphate acetyltransferase-acetate kinase pathway, acetyl-CoA => acetate (M00579)
* CAM (Crassulacean acid metabolism), dark (M00168)
* Methylcitrate cycle (M00982)
